Cardiolipin Biosynthesis CL(18:3(9Z,12Z,15Z)/20:3(5Z,8Z,11Z)/20:4(5Z,8Z,11Z,14Z)/20:5(5Z,8Z,11Z,14Z,17Z)) (SMP0086572, PW087591)

Organism: Caenorhabditis elegans
Category: Metabolic

Summary
Cardiolipin (CL) is an important component of the inner mitochondrial membrane where it constitutes about 20% of the total lipid composition. It is essential for the optimal function of numerous enzymes that are involved in mitochondrial energy metabolism (Wikipedia). Cardiolipin biosynthesis occurs mainly in the mitochondria, but there also exists an alternative synthesis route for CDP-diacylglycerol that takes place in the endoplasmic reticulum. This second route may supplement this pathway. All membrane-localized enzymes are coloured dark green in the image. First, dihydroxyacetone phosphate (or glycerone phosphate) from glycolysis is used by the cytosolic enzyme glycerol-3-phosphate dehydrogenase [NAD(+)] to synthesize sn-glycerol 3-phosphate. Second, the mitochondrial outer membrane enzyme glycerol-3-phosphate acyltransferase esterifies an acyl-group to the sn-1 position of sn-glycerol 3-phosphate to form 1-acyl-sn-glycerol 3-phosphate (lysophosphatidic acid or LPA). Third, the enzyme 1-acyl-sn-glycerol-3-phosphate acyltransferase converts LPA into phosphatidic acid (PA or 1,2-diacyl-sn-glycerol 3-phosphate) by esterifying an acyl-group to the sn-2 position of the glycerol backbone. PA is then transferred to the inner mitochondrial membrane to continue cardiolipin synthesis. Fourth, magnesium-dependent phosphatidate cytidylyltransferase catalyzes the conversion of PA into CDP-diacylglycerol. Fifth, CDP-diacylglycerol--glycerol-3-phosphate 3-phosphatidyltransferase synthesizes phosphatidylglycerophosphate (PGP). Sixth, phosphatidylglycerophosphatase and protein-tyrosine phosphatase dephosphorylates PGP to form phosphatidylglycerol (PG). Last, cardiolipin synthase catalyzes the synthesis of cardiolipin by transferring a phosphatidyl group from a second CDP-diacylglycerol to PG.

Proteins
Probable glycerol-3-phosphate dehydrogenase 2 (gpdh-2, P34517); Probable cardiolipin synthase (CMP-forming) (crls-1, O01916); Uncharacterized protein (F13D11.3, Q19388); CDP-diacylglycerol--glycerol-3-phosphate 3-phosphatidyltransferase (pgs-1, Q9BL79); Phosphatidate cytidylyltransferase (cdgs-1, P53439); Putative 1-acyl-sn-glycerol-3-phosphate acyltransferase acl-1 (acl-1, Q93841); Probable glycerol-3-phosphate acyltransferase, mitochondrial (acl-6, Q22949)

Metabolites
CDP-DG(18:3(9Z,12Z,15Z)/20:3(5Z,8Z,11Z)); CDP-DG(20:4(5Z,8Z,11Z,14Z)/20:5(5Z,8Z,11Z,14Z,17Z)); CL(18:3(9Z,12Z,15Z)/20:3(5Z,8Z,11Z)/20:4(5Z,8Z,11Z,14Z)/20:5(5Z,8Z,11Z,14Z,17Z)); Coenzyme A; Cytidine monophosphate; Cytidine triphosphate; Dihydroxyacetone phosphate; Glycerol 3-phosphate; Hydrogen Ion; LPA(18:3(9Z,12Z,15Z)/0:0); Meadoyl-CoA; NAD; NADH; PA(18:3(9Z,12Z,15Z)/20:3(5Z,8Z,11Z)); PG(18:3(9Z,12Z,15Z)/20:3(5Z,8Z,11Z)); PGP(18:3(9Z,12Z,15Z)/20:3(5Z,8Z,11Z)); Phosphate; Pyrophosphate; Water; alpha-Linolenoyl-CoA

Steps
1. NADH + Dihydroxyacetone phosphate + Hydrogen Ion => NAD + Glycerol 3-phosphate; catalysed by Glycerol-3-phosphate dehydrogenase [NAD(+)], cytoplasmic (gpdh-2)
2. alpha-Linolenoyl-CoA + Glycerol 3-phosphate => Coenzyme A + LPA(18:3(9Z,12Z,15Z)/0:0); catalysed by Probable glycerol-3-phosphate acyltransferase, mitochondrial (acl-6)
3. Meadoyl-CoA + LPA(18:3(9Z,12Z,15Z)/0:0) => Coenzyme A + PA(18:3(9Z,12Z,15Z)/20:3(5Z,8Z,11Z)); catalysed by Putative 1-acyl-sn-glycerol-3-phosphate acyltransferase acl-1 (acl-1)
4. Transport: PA(18:3(9Z,12Z,15Z)/20:3(5Z,8Z,11Z)) [Mitochondrial Outer Membrane] => PA(18:3(9Z,12Z,15Z)/20:3(5Z,8Z,11Z)) [Mitochondrial Inner Membrane]
5. Cytidine triphosphate + PA(18:3(9Z,12Z,15Z)/20:3(5Z,8Z,11Z)) => CDP-DG(18:3(9Z,12Z,15Z)/20:3(5Z,8Z,11Z)) + Pyrophosphate; catalysed by Phosphatidate cytidylyltransferase (cdgs-1); EC 2.7.7.41
6. CDP-DG(18:3(9Z,12Z,15Z)/20:3(5Z,8Z,11Z)) + Glycerol 3-phosphate => Cytidine monophosphate + PGP(18:3(9Z,12Z,15Z)/20:3(5Z,8Z,11Z)); catalysed by CDP-diacylglycerol--glycerol-3-phosphate 3-phosphatidyltransferase (pgs-1); EC 2.7.8.5
7. Water + PGP(18:3(9Z,12Z,15Z)/20:3(5Z,8Z,11Z)) => PG(18:3(9Z,12Z,15Z)/20:3(5Z,8Z,11Z)) + Phosphate; catalysed by Uncharacterized protein (F13D11.3)
8. PG(18:3(9Z,12Z,15Z)/20:3(5Z,8Z,11Z)) + CDP-DG(20:4(5Z,8Z,11Z,14Z)/20:5(5Z,8Z,11Z,14Z,17Z)) => CL(18:3(9Z,12Z,15Z)/20:3(5Z,8Z,11Z)/20:4(5Z,8Z,11Z,14Z)/20:5(5Z,8Z,11Z,14Z,17Z)) + Cytidine monophosphate; catalysed by Probable cardiolipin synthase (CMP-forming) (crls-1)

Linked pathways
Glycolysis via Dihydroxyacetone phosphate